1623.0 (lanl/friendlyNets), a genome-scale metabolic model of Ligilactobacillus ruminis: subsystems with one or two reactions
The model file names no subsystems; reactions are grouped by the subsystem or pathway that their identifiers have in BiGG, VMH, KEGG or MetaCyc, so a group may be only a fragment of its pathway.

Biosynthesis of siderophore group nonribosomal peptides
1. Isochorismate pyruvate-hydrolase (rxn02177_c0), EC 3.3.2.1
   H2O + Isochorismate => Pyruvate + 2,3-Dihydroxy-2,3-dihydrobenzoate  (cytosol)
   Genes: WP_003692194.1

S-adenosyl-L-methionine cycle I
1. S-ribosylhomocysteine lyase (rxn05958_c0), EC 4.4.1.21
   S-Ribosylhomocysteine => Homocysteine + 4-5-dihydroxy-2-3-pentanedione  (cytosol)
   Genes: WP_003692566.1

Methane metabolism
1. ATP:D-fructose-6-phosphate 1-phosphotransferase (rxn00545_c0), EC 2.7.1.11
   D-fructose-6-phosphate + ATP => D-fructose-1,6-bisphosphate + ADP + H+  (cytosol)
   Genes: WP_003698501.1
2. D-fructose-1,6-bisphosphate D-glyceraldehyde-3-phosphate-lyase (glycerone-phosphate-forming) (rxn00786_c0), EC 4.1.2.13
   D-fructose-1,6-bisphosphate <=> Glycerone-phosphate + Glyceraldehyde3-phosphate  (cytosol)
   Genes: WP_003691730.1

(aminomethyl)phosphonate degradation
1. diphosphate phosphohydrolase (rxn00001_c0), EC 3.6.1.1
   H2O + PPi => 2 Phosphate + H+  (cytosol)
   Genes: WP_003698350.1

Glycerolipid metabolism
1. glycerol:NAD+ 2-oxidoreductase (rxn00762_c0), EC 1.1.1.6
   NAD + Glycerol <=> Glycerone + NADH + H+  (cytosol)
   Genes: WP_003696917.1
2. Glycerol:NAD+ oxidoreductase (rxn00763_c0), EC 1.1.1.-, 1.1.1.1, 1.1.1.21
   NAD + Glycerol <=> NADH + H+ + D-Glyceraldehyde  (cytosol)
   Genes: WP_003692135.1 or WP_003697279.1 or WP_003696278.1 or WP_003695956.1

Taurine and hypotaurine metabolism
1. ATP:acetate phosphotransferase (rxn00225_c0), EC 2.7.2.1, 2.7.2.15
   ATP + Acetate <=> Acetylphosphate + ADP  (cytosol)
   Genes: WP_003698879.1 or WP_003696929.1
2. acetyl-CoA:phosphate acetyltransferase (rxn00173_c0), EC 2.3.1.8
   Phosphate + Acetyl-CoA <=> CoA + Acetylphosphate  (cytosol)
   Genes: WP_003692613.1

Inositol phosphate metabolism
1. 1D-myo-Inositol 1-phosphate phosphohydrolase (rxn00881_c0), EC 3.1.3.25
   Inositol 1-phosphate + H2O => L-Inositol + Phosphate  (cytosol)
   Genes: WP_003694330.1
2. 1D-myo-Inositol 4-phosphate phosphohydrolase (rxn00882_c0), EC 3.1.3.25
   Inositol 4-phosphate + H2O => Phosphate + L-Inositol  (cytosol)
   Genes: WP_003694330.1

poly(ribitol phosphate) wall teichoic acid biosynthesis I (B. subtilis)
1. UDP-N-acetyl-D-mannosamine:N-acetyl-beta-D-glucosaminyldiphosphoundecaprenol beta-1,4-N-acetylmannosaminyltransferase (rxn03852_c0), EC 2.4.1.187
   UDP-N-acetyl-D-mannosamine + Undecaprenyl diphospho N-acetyl-glucosamine <=> N-Acetyl-beta-D-mannosaminyl-1,4-N-acetyl-D- glucosaminyldiphosphoundecaprenol + UDP  (cytosol)
   Genes: WP_003693239.1

L-lysine biosynthesis I
1. L-Aspartate-4-semialdehyde hydro-lyase (adding pyruvate and cyclizing) (rxn01644_c0), EC 4.2.1.52
   L-Aspartate4-semialdehyde + Pyruvate => Dihydrodipicolinate + 2 H2O + H+  (cytosol)
   Genes: WP_003698655.1

glycerol degradation I
1. glycerol transport in/out via diffusion reversible (rxn05581_c0)
   Glycerol [cytosol] <=> Glycerol [extracellular space]
   Genes: WP_003691683.1

Riboflavin metabolism
1. ATP:riboflavin 5'-phosphotransferase (rxn00392_c0), EC 2.7.1.26
   Riboflavin + ATP => FMN + ADP + H+  (cytosol)
   Genes: WP_003698240.1
2. ATP:FMN adenylyltransferase (rxn00122_c0), EC 2.7.7.2
   ATP + FMN => FAD + PPi  (cytosol)
   Genes: WP_003698240.1

Aminobenzoate degradation
1. Acylamide aminohydrolase (rxn03869_c0), EC 3.5.1.4
   Benzamide + H2O => Benzoate + NH3  (cytosol)
   Genes: WP_225430497.1

Synthesis and degradation of ketone bodies
1. acetyl-CoA:acetoacetyl-CoA C-acetyltransferase (thioester-hydrolysing, carboxymethyl-forming) (rxn01454_c0), EC 2.3.3.10, 4.1.3.5
   Acetoacetyl-CoA + H2O + Acetyl-CoA => HMG-CoA + CoA + H+  (cytosol)
   Genes: WP_003698118.1

Aminoacyl-tRNA biosynthesis
1. L-Proline:tRNA(Pro) ligase (AMP-forming) (rxn06445_c0), EC 6.1.1.15
   tRNA(Pro) + ATP + L-Proline => L-Prolyl-tRNA(Pro) + PPi + AMP + 2 H+  (cytosol)
   Genes: WP_003698449.1

rubber biosynthesis
1. Farnesyl diphosphate:Isopentenyl diphosphate farnesyl cistransferase (rxn03843_c0), EC 2.5.1.-
   Farnesyldiphosphate + Isopentenyldiphosphate => trans,trans,cis-Geranylgeranyl diphosphate + PPi + H+  (cytosol)
   Genes: WP_003698454.1

glycerol degradation V
1. Phosphoenolpyruvate:glycerone phosphotransferase (rxn00745_c0), EC 2.7.1.121
   Phosphoenolpyruvate + Glycerone <=> Pyruvate + Glycerone-phosphate  (cytosol)
   Genes: WP_003692688.1

Glutathione metabolism
1. L-cysteinylglycine dipeptidase (rxn00650_c0), EC 3.4.11.1, 3.4.11.2, 3.4.11.23
   H2O + Cys-Gly <=> Glycine + L-Cysteine  (cytosol)
   Genes: WP_259961639.1 or WP_003698492.1

heterolactic fermentation
1. rxn11040 (rxn11040_c0), EC 1.1.1.343, 1.1.1.44
   6-Phospho-D-gluconate + NAD => NADH + CO2 + D-Ribulose5-phosphate  (cytosol)
   Genes: WP_003698649.1

ATP biosynthesis
1. F(1)-ATPase (rxn08173_c0), EC 3.6.3.14, 7.1.2.2
   ADP [cytosol] + Phosphate [cytosol] + 4 H+ [extracellular space] <=> H2O [cytosol] + ATP [cytosol] + 3 H+ [cytosol]
   Genes: WP_003694503.1 or WP_003698757.1 or WP_003694505.1 or (WP_003698754.1 and WP_003698748.1 and WP_003698750.1 and WP_003698746.1 and WP_003698752.1)

D-Alanine metabolism
1. alanine racemase (rxn00283_c0), EC 5.1.1.1
   L-Alanine <=> D-Alanine  (cytosol)
   Genes: WP_003698926.1
2. D-AlanineD-Alanine ligase (ADP-forming) (rxn00851_c0), EC 6.3.2.4
   ATP + 2 D-Alanine => ADP + Phosphate + H+ + Ala-Ala  (cytosol)
   Genes: WP_003694465.1

Thiamine metabolism
1. ATP:thiamine diphosphotransferase (rxn00440_c0), EC 2.7.6.2
   Thiamin + ATP => TPP + AMP + H+  (cytosol)
   Genes: WP_003694226.1
2. 1-Deoxy-D-xylulose-5-phosphate pyruvate-lyase (carboxylating) (rxn03909_c0), EC 2.2.1.7
   Pyruvate + H+ + Glyceraldehyde3-phosphate => 1-deoxy-D-xylulose5-phosphate + CO2  (cytosol)
   Genes: WP_003698337.1

superpathway of methylglyoxal degradation
1. D-lactate dehydrogenase (rxn08783_c0), EC 1.1.-.-, 1.1.2.4, 1.1.5.-
   D-Lactate + Ubiquinone-8 => Pyruvate + Ubiquinol-8  (cytosol)
   Genes: WP_003698506.1

enterobacterial common antigen biosynthesis
1. UDP-N-acetyl-D-glucosamine:undecaprenyl-phosphate N-acetyl-D-glucosamine phosphotransferase (rxn08040_c0), EC 2.7.8.33
   UDP-N-acetylglucosamine + Undecaprenylphosphate <=> UMP + Undecaprenyl diphospho N-acetyl-glucosamine  (cytosol)
   Genes: WP_003692495.1

Benzoate degradation
1. 4-Carboxymuconolactone carboxy-lyase (rxn02483_c0), EC 4.1.1.44
   4-Carboxymuconolactone + H+ => 3-oxoadipate-enol-lactone + CO2  (cytosol)
   Genes: WP_003697262.1

Styrene degradation
1. AMID5 (rxn03839_c0), EC 3.5.1.4
   Acrylamide + H2O => Acrylate + NH3  (cytosol)
   Genes: WP_225430497.1

Lipopolysaccharide biosynthesis
1. (R)-3-Hydroxytetradecanoly-[acyl-carrier-protein]:UDP-N-acetyl-glucosamine 3-O-(3-hydroxytetradecanoyl)transferase (rxn06729_c0), EC 2.3.1.129
   UDP-N-acetylglucosamine + H+ + HMA => UDP-3-O-(beta-hydroxymyristoyl)-N-acetylglucosamine + ACP  (cytosol)
   Genes: WP_003698835.1 or WP_003698607.1

9-decynoate biosynthesis
1. acyl-[acyl-carrier-protein] synthetase  (n-C10:0) (rxn08021_c0), EC 6.2.1.20
   ATP + Decanoate + ACP => PPi + AMP + H+ + Decanoyl-ACP  (cytosol)
   Genes: WP_003698835.1 or WP_003698607.1

Tryptophan metabolism
1. Indole-3-acetamide amidohydrolase (rxn02222_c0), EC 3.5.1.4
   Indole-3-acetamide + H2O => Indoleacetate + NH3  (cytosol)
   Genes: WP_225430497.1
2. rxn02989 (rxn02989_c0)
   2-Amino-3-carboxymuconate semialdehyde => H2O + Quinolinate  (cytosol)

sedoheptulose bisphosphate bypass
1. ATP:Sedoheptulose 7-phosphate 1-phosphotransferase (rxn01343_c0), EC 2.7.1.11
   ATP + Sedoheptulose7-phosphate => ADP + H+ + Sedoheptulose 1,7-bisphosphate  (cytosol)
   Genes: WP_003698501.1

pentose phosphate pathway (oxidative branch) I
1. D-glucose-6-phosphate:NADP+ 1-oxidoreductase (rxn00604_c0), EC 1.1.1.363, 1.1.1.49
   NADP + D-glucose-6-phosphate <=> NADPH + H+ + 6-phospho-D-glucono-1-5-lactone  (cytosol)
   Genes: WP_003698815.1

glycogen degradation I
1. maltodextrin phosphorylase (rxn26127_c0), EC 2.4.1.1
   Phosphate + Maltotetraose => Glucose-1-phosphate + Amylotriose  (cytosol)
   Genes: WP_003691745.1

Nitrogen metabolism
1. carbamate hydro-lyase (rxn05064_c0), EC 3.5.1.110, 4.2.1.104
   Carbamate + 2 H+ => CO2 + NH3  (cytosol)
2. ammonia:ferricytochrome-c oxidoreductase (rxn03978_c0), EC 1.7.2.2
   6 Cytochrome c2+ + 8 H+ + Nitrite => 6 Cytochrome c3+ + 2 H2O + NH3  (cytosol)

Lysine degradation
1. 6-Amino-2-oxohexanoate cyclation (rxn02916_c0)
   2-Oxo-6-aminocaproate => delta1-Piperideine-2-carboxylate + H2O + H+  (cytosol)

Valine, leucine and isoleucine biosynthesis
1. 2-Oxo-4-methyl-3-carboxypentanoate decarboxylation (rxn01208_c0)
   2-isopropyl-3-oxosuccinate + H+ => CO2 + 4MOP  (cytosol)

L-lysine degradation VII
1. RXN-8243 (rxn24718_c0)
   H2O2 + 2-Oxo-6-aminocaproate => 5-Aminopentanoate + H2O + CO2  (cytosol)

superpathway of chorismate metabolism
1. 1,4-dihydroxy-2-naphthoate octaprenyltransferase (rxn08333_c0), EC 2.5.1.74
   1-4-Dihydroxy-2-naphthoate + Farnesylfarnesylgeraniol => 2-Demethylmenaquinol 8 + CO2 + PPi  (cytosol)
2. S-adenosylmethione:2-demthylmenaquinole methyltransferase (menaquinone 8) (rxn08130_c0), EC 2.1.1.163
   S-Adenosyl-L-methionine + 2-Demethylmenaquinol 8 => S-Adenosyl-homocysteine + H+ + Menaquinol 8  (cytosol)

Tyrosine metabolism
1. L-tyrosine ammonia-lyase (trans-p-hydroxycinnamate-forming) (rxn00530_c0), EC 4.3.1.23, 4.3.1.25
   L-Tyrosine => 4-Coumarate + NH3  (cytosol)

Fatty Acid Degradation
1. Acetyl-CoA:acetyl-CoA C-acetyltransferase (rxn00178_c0), EC 2.3.1.9
   2 Acetyl-CoA => CoA + Acetoacetyl-CoA  (cytosol)

L-histidine degradation V
1. rxn45106_c0, EC 2.6.1.58
   Pyruvate + L-Histidine => L-Alanine  (cytosol)

mixed acid fermentation
1. phosphate:oxaloacetate carboxy-lyase (phosphorylating) (rxn20508_c0), EC 4.1.1.31
   Phosphate + Oxaloacetate => Phosphoenolpyruvate + H2CO3  (cytosol)

L-methionine biosynthesis I
1. rxn41492_c0
   Dehydroalanine => 2-iminiopropanoate  (cytosol)
2. rxn44493_c0
   H2O + 2-iminiopropanoate => NH3 + Pyruvate  (cytosol)

L-cysteine degradation II
1. rxn47875_c0
   L-Cysteine => H+ + H2S + Dehydroalanine  (cytosol)